iTZ479_v2 (SBGlab/SBG_GEMs): Threonine Metabolism
Organism: Thermotoga maritima MSB8
8 reactions and 8 genes.

reaction | equation | compartment | EC | gene rule | PMID
ASPK: aspartate kinase | L-Aspartate + ATP ⇌ 4-Phospho-L-aspartate + ADP | cytoplasm | 2.7.2.4 | TM_1518 or TM_0547 | -
ASAD: aspartate-semialdehyde dehydrogenase | L-Aspartate 4-semialdehyde + Nicotinamide adenine dinucleotide phosphate + Phosphate ⇌ 4-Phospho-L-aspartate + H+ + Nicotinamide adenine dinucleotide phosphate - reduced | cytoplasm | 1.2.1.11 | TM_1523 | -
HSDy: homoserine dehydrogenase (NADPH) | L-Homoserine + Nicotinamide adenine dinucleotide phosphate ⇌ L-Aspartate 4-semialdehyde + H+ + Nicotinamide adenine dinucleotide phosphate - reduced | cytoplasm | 1.1.1.3 | TM_0547 | -
HSK: homoserine kinase | ATP + L-Homoserine → ADP + H+ + O-Phospho-L-homoserine | cytoplasm | 2.7.1.39 | TM_0545 | -
THRS: threonine synthase | H2O + O-Phospho-L-homoserine → Phosphate + L-Threonine | cytoplasm | 4.2.3.1 | TM_0546 | -
THRD_L: L-threonine deaminase | L-Threonine → 2-Oxobutanoate + Ammonium | cytoplasm | 4.3.1.19 | TM_0356 | -
THRTRS: Threonyl-tRNA synthetase | ATP + L-Threonine + tRNA(Thr) → AMP + Diphosphate + L-Threonyl-tRNA(Thr) | cytoplasm | 6.1.1.3 | TM_0740 | -
THRA2r: L-allo-Threonine Aldolase | L-Allo-threonine ⇌ Acetaldehyde + Glycine | cytoplasm | - | TM_1744 | -

Genes: TM_1523, TM_1518, TM_0547, TM_0545, TM_1744, TM_0356, TM_0546, TM_0740